Generated by homology with MetaCyc database (JunGeng/Microbiota-D3), a genome-scale metabolic model of Anaerobutyricum hallii DSM 3353: subsystems with one or two reactions (part 1 of 4)

L-lactaldehyde degradation (anaerobic)
- NAD+ + (S)-propane-1,2-diol ⇌ (S)-lactaldehyde + NADH + H+ in the system. L-1,2-propanediol oxidoreductase;L-lactaldehyde reductase (EC 1.1.1.77), encoded by fucO.

pyruvate fermentation to lactate
- (S)-lactate + NAD+ ⇌ NADH + H+ + pyruvate in the system. L-lactate dehydrogenase (EC 1.1.1.27), encoded by KDJ91_RS10315 or WP_005348443.1 or KDJ91_RS04290.

CMP-legionaminate biosynthesis I
- beta-D-fructofuranose 6-phosphate + L-glutamine ⇌ D-Glucosamine phosphate + L-glutamate in the system. glutamine:fructose-6-phosphate amidotransferase;D-glucosamine-6-phosphate synthase;glutaminemdashfructose-6-phosphate transaminase;glucosamine:fructose-6-phosphate aminotransferase;L-glutaminemdashD-fructose-6-phosphate aminotransferase;glucosamine-fructose-6-phosphate aminotransferase (EC 2.6.1.16), encoded by glmS or glmS or glmS.
- D-Glucosamine phosphate ⇌ alpha-D-glucosamine 1-phosphate in the system. phosphoglucosamine mutase (EC 5.4.2.10), encoded by glmM or glmM.

UDP-N-acetyl-D-galactosamine biosynthesis III
- D-glucose-6-phosphate ⇌ beta-D-fructofuranose 6-phosphate in the system. phosphohexose isomerase;phosphoglucose isomerase;glucose-6-phosphate isomerase;Glucose-6-phosphate isomerase;glucose 6-phosphate isomerase (EC 5.3.1.9), encoded by KDJ91_RS10365.
- beta-D-fructofuranose 6-phosphate + L-glutamine ⇌ D-Glucosamine phosphate + L-glutamate in the system. glutamine:fructose-6-phosphate amidotransferase;D-glucosamine-6-phosphate synthase;glutaminemdashfructose-6-phosphate transaminase;glucosamine:fructose-6-phosphate aminotransferase;L-glutaminemdashD-fructose-6-phosphate aminotransferase;glucosamine-fructose-6-phosphate aminotransferase (EC 2.6.1.16), encoded by glmS or glmS or glmS.

butanol and isobutanol biosynthesis (engineered)
- butan-1-ol + NAD+ ⇌ butan-1-al + NADH + H+ in the system. butanol dehydrogenase;butyraldehyde reductase, encoded by KDJ91_RS13825.

inosine 5'-phosphate degradation
- IMP + NAD+ + H2O ⇌ NADH + H+ + XMP in the system. IMP dehydrogenase;inosine-5'-monophosphate dehydrogenase;inosine 5'-monophosphate dehydrogenase (EC 1.1.1.205), encoded by guaB.
- NAD+ + H2O + xanthine ⇌ NADH + H+ + urate in the system. xanthine:NAD+ oxidoreductase;xanthine dehydrogenase (EC 1.17.1.4), encoded by WP_005348178.1.

adenine and adenosine salvage III
- hypoxanthine + 5-phospho-alpha-D-ribose 1-diphosphate → IMP + diphosphate in the system. hypoxanthine phosphoribosyltransferase (EC 2.4.2.8), encoded by hpt.

adenine salvage
- hypoxanthine + 5-phospho-alpha-D-ribose 1-diphosphate → IMP + diphosphate in the system. hypoxanthine phosphoribosyltransferase (EC 2.4.2.8), encoded by hpt.
- adenine + 5-phospho-alpha-D-ribose 1-diphosphate → AMP + diphosphate in the system. adenine phosphoribosyltransferase (EC 2.4.2.7), encoded by KDJ91_RS06210.

bacimethrin and bacimethrin pyrophosphate biosynthesis
- ATP + bacimethrin → AMP + bacimethrin pyrophosphate + H+ in the system. bacimethrin diphosphokinase, encoded by WP_005350033.1. PMID 24654570.

[2Fe-2S] iron-sulfur cluster biosynthesis
- L-cysteine + -Cys- → L-alanine + 3-disulfanylalanine residue in the system. cysteine desulfurase;L-cysteine desulfurase (EC 2.8.1.7), encoded by nifS or KDJ91_RS04610 or KDJ91_RS05565.

L-methionine biosynthesis III
- 5-METHYL-THF-GLU-N + L-homocysteine → L-methionine + H4PteGlun in the system. cob(I)alamin-dependent methionine synthase (EC 2.1.1.13), encoded by KDJ91_RS08530.

L-methionine salvage from L-homocysteine
- 5-METHYL-THF-GLU-N + L-homocysteine → L-methionine + H4PteGlun in the system. cob(I)alamin-dependent methionine synthase (EC 2.1.1.13), encoded by KDJ91_RS08530.

adenosine nucleotides degradation II
- hypoxanthine + NAD+ + H2O → NADH + H+ + xanthine in the system. hypoxanthine hydroxylase;hypoxanthine dehydrogenase (EC 1.17.1.4), encoded by WP_005348178.1.
- NAD+ + H2O + xanthine ⇌ NADH + H+ + urate in the system. xanthine:NAD+ oxidoreductase;xanthine dehydrogenase (EC 1.17.1.4), encoded by WP_005348178.1.

caffeine degradation III (bacteria, via demethylation)
- NAD+ + H2O + xanthine ⇌ NADH + H+ + urate in the system. xanthine:NAD+ oxidoreductase;xanthine dehydrogenase (EC 1.17.1.4), encoded by WP_005348178.1.

guanosine nucleotides degradation I
- NAD+ + H2O + xanthine ⇌ NADH + H+ + urate in the system. xanthine:NAD+ oxidoreductase;xanthine dehydrogenase (EC 1.17.1.4), encoded by WP_005348178.1.

guanosine nucleotides degradation II
- NAD+ + H2O + xanthine ⇌ NADH + H+ + urate in the system. xanthine:NAD+ oxidoreductase;xanthine dehydrogenase (EC 1.17.1.4), encoded by WP_005348178.1.

guanosine nucleotides degradation III
- NAD+ + H2O + xanthine ⇌ NADH + H+ + urate in the system. xanthine:NAD+ oxidoreductase;xanthine dehydrogenase (EC 1.17.1.4), encoded by WP_005348178.1.

theophylline degradation
- NAD+ + H2O + xanthine ⇌ NADH + H+ + urate in the system. xanthine:NAD+ oxidoreductase;xanthine dehydrogenase (EC 1.17.1.4), encoded by WP_005348178.1.

tetrahydromethanopterin biosynthesis
- [1-(2-amino-7-methyl-4-oxo-7,8-dihydro-3H-pteridin-6-yl)]ethyl diphosphate + 4-(beta-D-ribofuranosyl)aminobenzene-5'-phosphate → [1-(2-amino-7-methyl-4-oxo-7,8-dihydro-3H-pteridin-6-yl)]ethyl-4-(beta-D-ribofuranosyl)aminobenzene 5'-phosphate + diphosphate in the system. dihydropteroate synthase (EC 2.5.1.105), encoded by WP_005351251.1.

1,2-propanediol biosynthesis from lactate (engineered)
- CoA + (S)-lactaldehyde + NAD+ ⇌ (S)-lactoyl-CoA + NADH + H+ in the system. CoA-dependent (S)-lactaldehyde dehydrogenase (EC 1.2.1.87), encoded by KDJ91_RS01850. PMID 25007409.
- CoA + (R)-lactaldehyde + NAD+ ⇌ (R)-lactoyl-CoA + NADH + H+ in the system. CoA-dependent (R)-lactaldehyde dehydrogenase (EC 1.2.1.87), encoded by KDJ91_RS01850. PMID 25007409.

3,8-divinyl-chlorophyllide a biosynthesis II (anaerobic)
- coproporphyrinogen III + 2 S-Adenosyl-L-methionine → 2 CO2 + 2 5'-deoxyadenosine + 2 L-methionine + protoporphyrinogen IX in the system. coproporphyrinogen dehydrogenase;coproporphyrinogen III dehydrogenase (EC 1.3.98.3), encoded by hemZ.

heme b biosynthesis II (anaerobic)
- coproporphyrinogen III + 2 S-Adenosyl-L-methionine → 2 CO2 + 2 5'-deoxyadenosine + 2 L-methionine + protoporphyrinogen IX in the system. coproporphyrinogen dehydrogenase;coproporphyrinogen III dehydrogenase (EC 1.3.98.3), encoded by hemZ.

tetrahydrofolate biosynthesis
- (7,8-dihydropterin-6-yl)methyl diphosphate + 4-aminobenzoate → 7,8-dihydropteroate + diphosphate in the system. (2-amino-4-hydroxy-7,8-dihydropteridin-6-yl)methyl-diphosphate:4-aminobenzoate 2-amino-4-hydroxydihydropteridine-6-methenyltransferase;dihydropteroate synthase (EC 2.5.1.15), encoded by folP.
- 7,8-dihydropteroate + ATP + L-glutamate → ADP + 7,8-dihydrofolate monoglutamate + H+ + phosphate in the system. dihydrofolate synthetase;folylpolyglutamate synthase (EC 6.3.2.12), encoded by KDJ91_RS11820.

guanine and guanosine salvage
- guanine + 5-phospho-alpha-D-ribose 1-diphosphate → GMP + diphosphate in the system. guanine phosphoribosyltransferase (EC 2.4.2.8), encoded by hpt.

guanine and guanosine salvage II
- guanine + 5-phospho-alpha-D-ribose 1-diphosphate → GMP + diphosphate in the system. guanine phosphoribosyltransferase (EC 2.4.2.8), encoded by hpt.

S-methyl-5-thio-alpha-D-ribose 1-phosphate degradation I
- 4-(methylsulfanyl)-2-oxobutanoate + L-glutamine ⇌ 2-oxoglutaramate + L-methionine in the system. 2-oxo-4-methylthiobutanoate-glutamine aminotransferase;2-oxo-4-methylthiobutanoate aminotransferase, encoded by KDJ91_RS04255.
- 2-oxoglutaramate + H2O → 2-oxoglutarate + ammonium in the system. 2-oxoglutaramate amidase;2-oxoglutaramate omega-amidase;2-ketoglutaramate amidase (EC 3.5.1.111), encoded by KDJ91_RS01930. PMID 21288482.

6-hydroxymethyl-dihydropterin diphosphate biosynthesis III (Chlamydia)
- GTP + 3 H2O → 2,5-diamino-6-(5-phospho-D-ribosylamino)pyrimidin-4(3H)-one + formate + diphosphate + 2 H+ in the system. GTP cyclohydrolase II (EC 3.5.4.25), encoded by KDJ91_RS00850.

6-hydroxymethyl-dihydropterin diphosphate biosynthesis I
- GTP + H2O → 7,8-dihydroneopterin 3'-triphosphate + formate + H+ in the system. GTP cyclohydrolase;GTP cyclohydrolase I (EC 3.5.4.16), encoded by WP_081452237.1.

6-hydroxymethyl-dihydropterin diphosphate biosynthesis IV (Plasmodium)
- GTP + H2O → 7,8-dihydroneopterin 3'-triphosphate + formate + H+ in the system. GTP cyclohydrolase;GTP cyclohydrolase I (EC 3.5.4.16), encoded by WP_081452237.1.

drosopterin and aurodrosopterin biosynthesis
- GTP + H2O → 7,8-dihydroneopterin 3'-triphosphate + formate + H+ in the system. GTP cyclohydrolase;GTP cyclohydrolase I (EC 3.5.4.16), encoded by WP_081452237.1.

erythro-tetrahydrobiopterin biosynthesis I
- GTP + H2O → 7,8-dihydroneopterin 3'-triphosphate + formate + H+ in the system. GTP cyclohydrolase;GTP cyclohydrolase I (EC 3.5.4.16), encoded by WP_081452237.1.

erythro-tetrahydrobiopterin biosynthesis II
- GTP + H2O → 7,8-dihydroneopterin 3'-triphosphate + formate + H+ in the system. GTP cyclohydrolase;GTP cyclohydrolase I (EC 3.5.4.16), encoded by WP_081452237.1.

preQ0 biosynthesis
- GTP + H2O → 7,8-dihydroneopterin 3'-triphosphate + formate + H+ in the system. GTP cyclohydrolase;GTP cyclohydrolase I (EC 3.5.4.16), encoded by WP_081452237.1.
- ammonium + ATP + 7-carboxy-7-deazaguanine → preQ0 + ADP + H+ + phosphate + H2O in the system. 7-cyano-7-deazaguanine synthase (EC 6.3.4.20), encoded by queC.

tetrahydromonapterin biosynthesis
- GTP + H2O → 7,8-dihydroneopterin 3'-triphosphate + formate + H+ in the system. GTP cyclohydrolase;GTP cyclohydrolase I (EC 3.5.4.16), encoded by WP_081452237.1.

threo-tetrahydrobiopterin biosynthesis
- GTP + H2O → 7,8-dihydroneopterin 3'-triphosphate + formate + H+ in the system. GTP cyclohydrolase;GTP cyclohydrolase I (EC 3.5.4.16), encoded by WP_081452237.1.

tRNA-uridine 2-thiolation (yeast mitochondria)
- an oxidized electron carrier + glycine + GTP + (-)CH2H4folate + H2O + a tRNA uridine34 → DIHYDROFOLATE-GLU-N + A(H2) + GDP + 2 H+ + phosphate + 5-carbo-me-ami-me-ur-34-tRNALeu in the system. 5-carboxymethylaminomethyluridineuridine-[tRNA] synthase;5-carboxymethylaminomethyluridine-tRNA synthase, encoded by mnmG.
- L-cysteine + -Cys- → L-alanine + C15812 in the system. cysteine desulfurase;L-cysteine:[protein cysteine] sulfurtransferase, encoded by KDJ91_RS04610 or KDJ91_RS05565.

L-ascorbate degradation II (bacterial, aerobic)
- 3-keto-L-gulonate + ATP → ADP + 3-keto-L-gulonate 6-phosphate + H+ in the system. 3-keto-L-gulonate kinase, encoded by KDJ91_RS07355.

purine deoxyribonucleosides salvage
- ATP + dGMP ⇌ ADP + dGDP in the system. dGMP kinase;deoxyguanylate kinase (EC 2.7.4.13, 2.7.4.12), encoded by gmk.
- ATP + dGDP → ADP + dGTP in the system. dGDP kinase (EC 2.7.4.6), encoded by KDJ91_RS03105.

methylglyoxal degradation I
- (R)-S-lactoylglutathione + H2O → (R)-lactate + glutathione + H+ in the system. S-lactoylglutathione hydrolase;glyoxalase II (cytoplasmic);hydroxyacylglutathione hydrolase (EC 3.1.2.6), encoded by KDJ91_RS10220.

folate polyglutamylation
- L-serine + H4PteGlun ⇌ glycine + (-)CH2H4folate + H2O in the system. serine hydroxymethyltransferase;5,10-methylenetetrahydrofolate:glycine hydroxymethyltransferase (EC 2.1.2.1), encoded by glyA.
- ATP + formate + H4PteGlun ⇌ ADP + FORMYL-THF-GLU-N + phosphate in the system. formate--tetrahydrofolate ligase;formate:tetrahydrofolate ligase;formyltetrahydrofolate synthetase;formate:tetrahydropteroylpolyglutamate ligase;formate-tetrahydrofolate ligase (EC 6.3.4.3), encoded by KDJ91_RS00335.

formaldehyde assimilation I (serine pathway)
- L-serine + H4PteGlun ⇌ glycine + (-)CH2H4folate + H2O in the system. serine hydroxymethyltransferase;5,10-methylenetetrahydrofolate:glycine hydroxymethyltransferase (EC 2.1.2.1), encoded by glyA.
- 2-phospho-D-glycerate ⇌ phosphoenolpyruvate + H2O in the system. enolase;phosphoglycerate enolase;phosphopyruvate hydratase (EC 4.2.1.11), encoded by eno or eno.

glycine betaine degradation I
- L-serine + H4PteGlun ⇌ glycine + (-)CH2H4folate + H2O in the system. serine hydroxymethyltransferase;5,10-methylenetetrahydrofolate:glycine hydroxymethyltransferase (EC 2.1.2.1), encoded by glyA.
- 2-iminopropanoate + H2O → ammonium + pyruvate in the system. 2-iminopropanoate deaminase (EC 3.5.99.10), encoded by KDJ91_RS07420 or KDJ91_RS14060.

glycine betaine degradation II (mammalian)
- L-serine + H4PteGlun ⇌ glycine + (-)CH2H4folate + H2O in the system. serine hydroxymethyltransferase;5,10-methylenetetrahydrofolate:glycine hydroxymethyltransferase (EC 2.1.2.1), encoded by glyA.

glycine biosynthesis I
- L-serine + H4PteGlun ⇌ glycine + (-)CH2H4folate + H2O in the system. serine hydroxymethyltransferase;5,10-methylenetetrahydrofolate:glycine hydroxymethyltransferase (EC 2.1.2.1), encoded by glyA.

photorespiration
- L-serine + H4PteGlun ⇌ glycine + (-)CH2H4folate + H2O in the system. serine hydroxymethyltransferase;5,10-methylenetetrahydrofolate:glycine hydroxymethyltransferase (EC 2.1.2.1), encoded by glyA.
- glycolate + oxygen → glyoxylate + hydrogen peroxide in the system. glycolate oxidase (EC 1.1.3.15), encoded by KDJ91_RS10805.

glycolate and glyoxylate degradation I
- an oxidized electron carrier + glycolate → A(H2) + glyoxylate in the system. glycolate dehydrogenase;glycolate oxidase (EC 1.1.99.14), encoded by KDJ91_RS05195.

glycolate and glyoxylate degradation II
- an oxidized electron carrier + glycolate → A(H2) + glyoxylate in the system. glycolate dehydrogenase;glycolate oxidase (EC 1.1.99.14), encoded by KDJ91_RS05195.

glycolate and glyoxylate degradation III
- an oxidized electron carrier + glycolate → A(H2) + glyoxylate in the system. glycolate dehydrogenase;glycolate oxidase (EC 1.1.99.14), encoded by KDJ91_RS05195.

muropeptide degradation
- L-alanyl-L-glutamate + H2O → L-glutamate + L-alanine in the system. alanylglutamate dipeptidase (EC 3.4.13.18), encoded by KDJ91_RS11865.

ethylene glycol degradation
- ethylene glycol + NAD+ ⇌ glycolaldehyde + NADH + H+ in the system. glycolaldehyde reductase (EC 1.1.1.77), encoded by fucO.

glycerol degradation I
- ATP + glycerol ⇌ ADP + sn-glycerol 3-phosphate + H+ in the system. glycerol kinase (EC 2.7.1.30), encoded by KDJ91_RS08095 or glpK or glpK or WP_044923103.1.

glycerol degradation II
- glycerol + NAD+ ⇌ dihydroxyacetone + NADH + H+ in the system. glycerol dehydrogenase (EC 1.1.1.6), encoded by KDJ91_RS04585 or KDJ91_RS09205.

glycerol degradation V
- glycerol + NAD+ ⇌ dihydroxyacetone + NADH + H+ in the system. glycerol dehydrogenase (EC 1.1.1.6), encoded by KDJ91_RS04585 or KDJ91_RS09205.
- dihydroxyacetone + phosphoenolpyruvate → glycerone phosphate + pyruvate in the system. dihydroxyacetone kinase (EC 2.7.1.121), encoded by dhaL or dhaL or dhaK.

L-glutamate biosynthesis III
- L-glutamate + NADP+ + H2O ⇌ 2-oxoglutarate + ammonium + NADPH + H+ in the system. glutamate dehydrogenase 1 (NADP-dependent);glutamate dehydrogenase 2 (NADP-dependent);glutamate dehydrogenase (NADP-dependent);L-glutamate:NADP+ oxidoreductase (deaminating) (EC 1.4.1.4), encoded by gdhA.

nitrate reduction V (assimilatory)
- L-glutamate + NADP+ + H2O ⇌ 2-oxoglutarate + ammonium + NADPH + H+ in the system. glutamate dehydrogenase 1 (NADP-dependent);glutamate dehydrogenase 2 (NADP-dependent);glutamate dehydrogenase (NADP-dependent);L-glutamate:NADP+ oxidoreductase (deaminating) (EC 1.4.1.4), encoded by gdhA.

nitrate reduction VI (assimilatory)
- L-glutamate + NADP+ + H2O ⇌ 2-oxoglutarate + ammonium + NADPH + H+ in the system. glutamate dehydrogenase 1 (NADP-dependent);glutamate dehydrogenase 2 (NADP-dependent);glutamate dehydrogenase (NADP-dependent);L-glutamate:NADP+ oxidoreductase (deaminating) (EC 1.4.1.4), encoded by gdhA.

ergothioneine biosynthesis I (bacteria)
- ATP + L-cysteine + L-glutamate → ADP + gamma-L-glutamyl-L-cysteine + H+ + phosphate in the system. gamma-glutamylcysteine synthetase;glutamatemdashcysteine ligase;glutamate-cysteine ligase;glutamate--cysteine ligase (EC 6.3.2.2), encoded by WP_044922706.1.

glutathione biosynthesis
- ATP + L-cysteine + L-glutamate → ADP + gamma-L-glutamyl-L-cysteine + H+ + phosphate in the system. gamma-glutamylcysteine synthetase;glutamatemdashcysteine ligase;glutamate-cysteine ligase;glutamate--cysteine ligase (EC 6.3.2.2), encoded by WP_044922706.1.

homoglutathione biosynthesis
- ATP + L-cysteine + L-glutamate → ADP + gamma-L-glutamyl-L-cysteine + H+ + phosphate in the system. gamma-glutamylcysteine synthetase;glutamatemdashcysteine ligase;glutamate-cysteine ligase;glutamate--cysteine ligase (EC 6.3.2.2), encoded by WP_044922706.1.

L-glutamate biosynthesis IV
- 2-oxoglutarate + L-glutamine + NADH + H+ → 2 L-glutamate + NAD+ in the system. glutamate synthase (NADH-dependent) (EC 1.4.1.14), encoded by gltB or KDJ91_RS13930.

ammonia assimilation cycle I
- 2-oxoglutarate + L-glutamine + NADH + H+ → 2 L-glutamate + NAD+ in the system. glutamate synthase (NADH-dependent) (EC 1.4.1.14), encoded by gltB or KDJ91_RS13930.

UDP-yelosamine biosynthesis
- 2-oxoglutarate + UDP-2-acetamido-4-amino-2,4,6-trideoxy-alpha-D-galactose ⇌ UDP-2-acetamido-2,6-dideoxy-alpha-D-xylo-hex-4-ulose + L-glutamate in the system. UDP-acetamido-4-amino-6-deoxygalactopyranose transaminase;UDP-2-acetamido-2,6-dideoxy-alpha-D-xylo-hex-4-ulose aminotransferase (EC 2.6.1.92), encoded by KDJ91_RS01165. PMID 23458065.
- UDP-N-acetyl-alpha-D-glucosamine → UDP-2-acetamido-2,6-dideoxy-alpha-D-xylo-hex-4-ulose + H2O in the system. UDP-N-acetylglucosamine 4,6-dehydratase (configuration-retaining);UDP-N-acetylglucosamine C-6 dehydratase (EC 4.2.1.135), encoded by KDJ91_RS01160. PMID 6286454, 16286454, 21506607.

autoinducer AI-2 degradation
- ATP + autoinducer 2 → ADP + (4S)-4-hydroxy-5-phosphooxypentane-2,3-dione + H+ in the system. autoinducer-2 kinase (EC 2.7.1.189), encoded by KDJ91_RS00680.

N-acetylglucosamine degradation I
- alpha-D-glucosamine 6-phosphate + H2O ⇌ ammonium + beta-D-fructofuranose 6-phosphate in the system. glucosamine 6-phosphate isomerase;glucosamine-6-phosphate deaminase (EC 3.5.99.6), encoded by nagB.
- N-Acetyl-D-glucosamine 6-phosphate + H2O → acetate + D-Glucosamine phosphate in the system. N-acetylglucosamine-6-phosphate deacetylase (EC 3.5.1.25), encoded by WP_135960922.1.

chitin degradation I (archaea)
- alpha-D-glucosamine 6-phosphate + H2O ⇌ ammonium + beta-D-fructofuranose 6-phosphate in the system. glucosamine 6-phosphate isomerase;glucosamine-6-phosphate deaminase (EC 3.5.99.6), encoded by nagB.

chitin derivatives degradation
- alpha-D-glucosamine 6-phosphate + H2O ⇌ ammonium + beta-D-fructofuranose 6-phosphate in the system. glucosamine 6-phosphate isomerase;glucosamine-6-phosphate deaminase (EC 3.5.99.6), encoded by nagB.
- N-Acetyl-D-glucosamine 6-phosphate + H2O → acetate + D-Glucosamine phosphate in the system. N-acetylglucosamine-6-phosphate deacetylase (EC 3.5.1.25), encoded by WP_135960922.1.

GDP-glucose biosynthesis
- ATP + D-Glucose → ADP + D-glucose-6-phosphate + H+ in the system. glucokinase;alpha-D-glucopyranose 6-kinase;ATP:D-glucose 6-phosphotransferase;hexokinase (EC 2.7.1.1, 2.7.1.2), encoded by KDJ91_RS07015.
- alpha-D-glucopyranose 1-phosphate ⇌ D-glucose-6-phosphate in the system. phosphoglucomutase;alpha-phosphoglucomutase (EC 5.4.2.2), encoded by KDJ91_RS13520.

glucose and glucose-1-phosphate degradation
- ATP + D-Glucose → ADP + D-glucose-6-phosphate + H+ in the system. glucokinase;alpha-D-glucopyranose 6-kinase;ATP:D-glucose 6-phosphotransferase;hexokinase (EC 2.7.1.1, 2.7.1.2), encoded by KDJ91_RS07015.
- alpha-D-glucopyranose 1-phosphate ⇌ D-glucose-6-phosphate in the system. phosphoglucomutase;alpha-phosphoglucomutase (EC 5.4.2.2), encoded by KDJ91_RS13520.

sucrose degradation III (sucrose invertase)
- ATP + D-Glucose → ADP + D-glucose-6-phosphate + H+ in the system. glucokinase;alpha-D-glucopyranose 6-kinase;ATP:D-glucose 6-phosphotransferase;hexokinase (EC 2.7.1.1, 2.7.1.2), encoded by KDJ91_RS07015.
- D-glucose-6-phosphate ⇌ beta-D-fructofuranose 6-phosphate in the system. phosphohexose isomerase;phosphoglucose isomerase;glucose-6-phosphate isomerase;Glucose-6-phosphate isomerase;glucose 6-phosphate isomerase (EC 5.3.1.9), encoded by KDJ91_RS10365.

trehalose degradation I (low osmolarity)
- ATP + D-Glucose → ADP + D-glucose-6-phosphate + H+ in the system. glucokinase;alpha-D-glucopyranose 6-kinase;ATP:D-glucose 6-phosphotransferase;hexokinase (EC 2.7.1.1, 2.7.1.2), encoded by KDJ91_RS07015.

trehalose degradation II (cytosolic)
- ATP + D-Glucose → ADP + D-glucose-6-phosphate + H+ in the system. glucokinase;alpha-D-glucopyranose 6-kinase;ATP:D-glucose 6-phosphotransferase;hexokinase (EC 2.7.1.1, 2.7.1.2), encoded by KDJ91_RS07015.

trehalose degradation IV
- ATP + D-Glucose → ADP + D-glucose-6-phosphate + H+ in the system. glucokinase;alpha-D-glucopyranose 6-kinase;ATP:D-glucose 6-phosphotransferase;hexokinase (EC 2.7.1.1, 2.7.1.2), encoded by KDJ91_RS07015.

trehalose degradation V
- ATP + D-Glucose → ADP + D-glucose-6-phosphate + H+ in the system. glucokinase;alpha-D-glucopyranose 6-kinase;ATP:D-glucose 6-phosphotransferase;hexokinase (EC 2.7.1.1, 2.7.1.2), encoded by KDJ91_RS07015.
- alpha-D-glucopyranose 1-phosphate ⇌ D-glucose-6-phosphate in the system. phosphoglucomutase;alpha-phosphoglucomutase (EC 5.4.2.2), encoded by KDJ91_RS13520.

glucosylglycerol biosynthesis
- ATP + alpha-D-glucopyranose 1-phosphate + H+ → ADP-alpha-D-glucose + diphosphate in the system. ADP-glucose pyrophosphorylase;glucose 1-phosphate adenylyltransferase;glucose-1-phosphate adenylyltransferase (EC 2.7.7.27), encoded by KDJ91_RS01005 or glgD.
- alpha-D-glucopyranose 1-phosphate ⇌ D-glucose-6-phosphate in the system. phosphoglucomutase;alpha-phosphoglucomutase (EC 5.4.2.2), encoded by KDJ91_RS13520.

glycogen biosynthesis I (from ADP-D-Glucose)
- ATP + alpha-D-glucopyranose 1-phosphate + H+ → ADP-alpha-D-glucose + diphosphate in the system. ADP-glucose pyrophosphorylase;glucose 1-phosphate adenylyltransferase;glucose-1-phosphate adenylyltransferase (EC 2.7.7.27), encoded by KDJ91_RS01005 or glgD.
- alpha-D-glucopyranose 1-phosphate ⇌ D-glucose-6-phosphate in the system. phosphoglucomutase;alpha-phosphoglucomutase (EC 5.4.2.2), encoded by KDJ91_RS13520.

ribose phosphorylation
- beta-D-ribopyranose ⇌ beta-D-ribofuranose in the system. D-ribose pyranase (EC 5.4.99.62), encoded by rbsD.
- ATP + D-Ribose → ADP + ribose-5-phosphate + H+ in the system. ribokinase (EC 2.7.1.15), encoded by KDJ91_RS00345.

tetrahydrofolate salvage from 5,10-methenyltetrahydrofolate
- 5-10-METHENYL-THF-GLU-N + H2O ⇌ FORMYL-THF-GLU-N + H+ in the system. methenyl tetrahydrofolate cyclohydrolase;methenyltetrahydrofolate cyclohydrolase;5,10-methenyltetrahydrofolate 5-hydrolase (decyclizing);5,10-methenyl-tetrahydropteroyl-[gamma-Glu] 5-hydrolase (decyclizing) (EC 3.5.4.9), encoded by folD.
- N1-(5-phospho-beta-D-ribosyl)glycinamide + FORMYL-THF-GLU-N ⇌ N2-formyl-N1-(5-phospho-beta-D-ribosyl)glycinamide + H+ + H4PteGlun in the system. phosphoribosylglycinamide formyltransferase (EC 2.1.2.2), encoded by purN.

anhydromuropeptides recycling II
- N-acetyl-beta-D-glucosamine-1,6-anhydro-N-acetyl-beta-D-muramate + H2O → 1,6-anhydro-N-acetyl-beta-muramate + N-acetyl-beta-D-glucosamine in the system. beta-N-acetylhexosaminidase;glcNAc-1,6-anhMurNAcaminidase (EC 3.2.1.52), encoded by KDJ91_RS07545.

O-antigen building blocks biosynthesis (E. coli)
- UDP-alpha-D-galactose ⇌ UDP-alpha-D-galactofuranose in the system. UDP-galactopyranose mutase (EC 5.4.99.9), encoded by glf.

UDP-alpha-D-galactofuranose biosynthesis
- UDP-alpha-D-galactose ⇌ UDP-alpha-D-galactofuranose in the system. UDP-galactopyranose mutase (EC 5.4.99.9), encoded by glf.

mycolyl-arabinogalactan-peptidoglycan complex biosynthesis
- UDP-alpha-D-glucose ⇌ UDP-alpha-D-galactose in the system. UDP-glucose 4-epimerase;UDP-galactose 4-epimerase;UDP-D-glucose/UDP-D-galactose 4-epimerase;UDP-glucose-4-epimerase (EC 5.1.3.2), encoded by galE or galE.
- UDP-alpha-D-galactose ⇌ UDP-alpha-D-galactofuranose in the system. UDP-galactopyranose mutase (EC 5.4.99.9), encoded by glf.

superpathway of UDP-glucose-derived O-antigen building blocks biosynthesis
- UDP-alpha-D-glucose ⇌ UDP-alpha-D-galactose in the system. UDP-glucose 4-epimerase;UDP-galactose 4-epimerase;UDP-D-glucose/UDP-D-galactose 4-epimerase;UDP-glucose-4-epimerase (EC 5.1.3.2), encoded by galE or galE.
- UDP-alpha-D-galactose ⇌ UDP-alpha-D-galactofuranose in the system. UDP-galactopyranose mutase (EC 5.4.99.9), encoded by glf.

D-galactose detoxification
- alpha-D-galactopyranose + ATP ⇌ ADP + alpha-D-galactose 1-phosphate + H+ in the system. galactokinase (EC 2.7.1.6), encoded by KDJ91_RS12395.
- UDP-alpha-D-glucose ⇌ UDP-alpha-D-galactose in the system. UDP-glucose 4-epimerase;UDP-galactose 4-epimerase;UDP-D-glucose/UDP-D-galactose 4-epimerase;UDP-glucose-4-epimerase (EC 5.1.3.2), encoded by galE or galE.

stachyose degradation
- alpha-D-galactopyranose + ATP ⇌ ADP + alpha-D-galactose 1-phosphate + H+ in the system. galactokinase (EC 2.7.1.6), encoded by KDJ91_RS12395.
- UDP-alpha-D-glucose ⇌ UDP-alpha-D-galactose in the system. UDP-glucose 4-epimerase;UDP-galactose 4-epimerase;UDP-D-glucose/UDP-D-galactose 4-epimerase;UDP-glucose-4-epimerase (EC 5.1.3.2), encoded by galE or galE.

TCA cycle I (prokaryotic)
- (S)-malate ⇌ fumarate + H2O in the system. fumarase;fumarate hydratase;fumarase C;fumarase A;fumarase B (EC 4.2.1.2), encoded by KDJ91_RS00040.
- NADP+ + D-threo-isocitrate ⇌ 2-oxoglutarate + CO2 + NADPH in the system. isocitrate dehydrogenase;NADP-dependent isocitrate dehydrogenase;NADP+-dependent isocitrate dehydrogenase (EC 1.1.1.42), encoded by KDJ91_RS10245.

TCA cycle II (plants and fungi)
- (S)-malate ⇌ fumarate + H2O in the system. fumarase;fumarate hydratase;fumarase C;fumarase A;fumarase B (EC 4.2.1.2), encoded by KDJ91_RS00040.

TCA cycle III (animals)
- (S)-malate ⇌ fumarate + H2O in the system. fumarase;fumarate hydratase;fumarase C;fumarase A;fumarase B (EC 4.2.1.2), encoded by KDJ91_RS00040.

TCA cycle IV (2-oxoglutarate decarboxylase)
- (S)-malate ⇌ fumarate + H2O in the system. fumarase;fumarate hydratase;fumarase C;fumarase A;fumarase B (EC 4.2.1.2), encoded by KDJ91_RS00040.
- NADP+ + D-threo-isocitrate ⇌ 2-oxoglutarate + CO2 + NADPH in the system. isocitrate dehydrogenase;NADP-dependent isocitrate dehydrogenase;NADP+-dependent isocitrate dehydrogenase (EC 1.1.1.42), encoded by KDJ91_RS10245.

TCA cycle V (2-oxoglutarate:ferredoxin oxidoreductase)
- (S)-malate ⇌ fumarate + H2O in the system. fumarase;fumarate hydratase;fumarase C;fumarase A;fumarase B (EC 4.2.1.2), encoded by KDJ91_RS00040.
- NADP+ + D-threo-isocitrate ⇌ 2-oxoglutarate + CO2 + NADPH in the system. isocitrate dehydrogenase;NADP-dependent isocitrate dehydrogenase;NADP+-dependent isocitrate dehydrogenase (EC 1.1.1.42), encoded by KDJ91_RS10245.

TCA cycle VII (acetate-producers)
- (S)-malate ⇌ fumarate + H2O in the system. fumarase;fumarate hydratase;fumarase C;fumarase A;fumarase B (EC 4.2.1.2), encoded by KDJ91_RS00040.
- NADP+ + D-threo-isocitrate ⇌ 2-oxoglutarate + CO2 + NADPH in the system. isocitrate dehydrogenase;NADP-dependent isocitrate dehydrogenase;NADP+-dependent isocitrate dehydrogenase (EC 1.1.1.42), encoded by KDJ91_RS10245.

TCA cycle VIII (helicobacter)
- (S)-malate ⇌ fumarate + H2O in the system. fumarase;fumarate hydratase;fumarase C;fumarase A;fumarase B (EC 4.2.1.2), encoded by KDJ91_RS00040.
- NADP+ + D-threo-isocitrate ⇌ 2-oxoglutarate + CO2 + NADPH in the system. isocitrate dehydrogenase;NADP-dependent isocitrate dehydrogenase;NADP+-dependent isocitrate dehydrogenase (EC 1.1.1.42), encoded by KDJ91_RS10245.

anaerobic energy metabolism (invertebrates, mitochondrial)
- (S)-malate ⇌ fumarate + H2O in the system. fumarase;fumarate hydratase;fumarase C;fumarase A;fumarase B (EC 4.2.1.2), encoded by KDJ91_RS00040.
- ATP + hydrogencarbonate + propanoyl-CoA ⇌ ADP + (S)-methylmalonyl-CoA + H+ + phosphate in the system. propionyl-CoA carboxylase;propionyl CoA carboxylase (EC 6.4.1.3), encoded by KDJ91_RS05510.

pyruvate fermentation to propanoate I
- (S)-malate ⇌ fumarate + H2O in the system. fumarase;fumarate hydratase;fumarase C;fumarase A;fumarase B (EC 4.2.1.2), encoded by KDJ91_RS00040.

reductive TCA cycle II
- (S)-malate ⇌ fumarate + H2O in the system. fumarase;fumarate hydratase;fumarase C;fumarase A;fumarase B (EC 4.2.1.2), encoded by KDJ91_RS00040.
- CoA + 2 Oxidized-ferredoxins + pyruvate ⇌ acetyl-CoA + CO2 + H+ + 2 Reduced-ferredoxins in the system. pyruvate synthase;pyruvate:ferredoxin oxidoreductase;pyruvate ferredoxin oxidoreductase;pyruvate-ferredoxin oxidoreductase (EC 1.2.7.1), encoded by nifJ.

superpathway of glyoxylate cycle and fatty acid degradation
- (S)-malate ⇌ fumarate + H2O in the system. fumarase;fumarate hydratase;fumarase C;fumarase A;fumarase B (EC 4.2.1.2), encoded by KDJ91_RS00040.
- ATP + oxaloacetate → ADP + CO2 + phosphoenolpyruvate in the system. phosphoenolpyruvate carboxykinase (ATP) (EC 4.1.1.49), encoded by pckA.

D-serine degradation
- 2-iminopropanoate + H2O → ammonium + pyruvate in the system. 2-iminopropanoate deaminase (EC 3.5.99.10), encoded by KDJ91_RS07420 or KDJ91_RS14060.

L-cysteine degradation II
- 2-iminopropanoate + H2O → ammonium + pyruvate in the system. 2-iminopropanoate deaminase (EC 3.5.99.10), encoded by KDJ91_RS07420 or KDJ91_RS14060.

L-methionine biosynthesis II (plants)
- 2-iminopropanoate + H2O → ammonium + pyruvate in the system. 2-iminopropanoate deaminase (EC 3.5.99.10), encoded by KDJ91_RS07420 or KDJ91_RS14060.

L-serine degradation
- 2-iminopropanoate + H2O → ammonium + pyruvate in the system. 2-iminopropanoate deaminase (EC 3.5.99.10), encoded by KDJ91_RS07420 or KDJ91_RS14060.

L-tryptophan degradation II (via pyruvate)
- 2-iminopropanoate + H2O → ammonium + pyruvate in the system. 2-iminopropanoate deaminase (EC 3.5.99.10), encoded by KDJ91_RS07420 or KDJ91_RS14060.

felinine and 3-methyl-3-sulfanylbutan-1-ol biosynthesis
- 2-iminopropanoate + H2O → ammonium + pyruvate in the system. 2-iminopropanoate deaminase (EC 3.5.99.10), encoded by KDJ91_RS07420 or KDJ91_RS14060.

glutathione-mediated detoxification I
- 2-iminopropanoate + H2O → ammonium + pyruvate in the system. 2-iminopropanoate deaminase (EC 3.5.99.10), encoded by KDJ91_RS07420 or KDJ91_RS14060.

L-cysteine biosynthesis III (from L-homocysteine)
- 2-iminobutanoate + H+ + H2O → 2-oxobutanoate + ammonium in the system. 2-iminobutanoate deaminase (EC 3.5.99.10), encoded by KDJ91_RS07420 or KDJ91_RS14060.

L-methionine degradation II
- 2-iminobutanoate + H+ + H2O → 2-oxobutanoate + ammonium in the system. 2-iminobutanoate deaminase (EC 3.5.99.10), encoded by KDJ91_RS07420 or KDJ91_RS14060.

L-threonine degradation I
- 2-iminobutanoate + H+ + H2O → 2-oxobutanoate + ammonium in the system. 2-iminobutanoate deaminase (EC 3.5.99.10), encoded by KDJ91_RS07420 or KDJ91_RS14060.

hypoglycin biosynthesis
- 2-iminobutanoate + H+ + H2O → 2-oxobutanoate + ammonium in the system. 2-iminobutanoate deaminase (EC 3.5.99.10), encoded by KDJ91_RS07420 or KDJ91_RS14060.

L-arabinose degradation I
- ATP + L-ribulose → ADP + L-ribulose 5-phosphate + H+ in the system. ribulokinase (EC 2.7.1.16), encoded by KDJ91_RS03625 or KDJ91_RS05170.

narbomycin, pikromycin and novapikromycin biosynthesis
- 6 (S)-methylmalonyl-CoA + malonyl-CoA + 5 NADPH + 12 H+ → 7 CO2 + 7 CoA + narbonolide + 5 NADP+ + 2 H2O in the system. editing thioesterase;narbonolide synthase (EC 2.3.1.240), encoded by WP_005344230.1.

methymycin, neomethymycin and novamethymycin biosynthesis
- 5 (S)-methylmalonyl-CoA + malonyl-CoA + 5 NADPH + 11 H+ → 6 CO2 + 6 CoA + 10-deoxymethynolide + 5 NADP+ + 2 H2O in the system. editing thioesterase;10-deoxymethynolide synthase (EC 2.3.1.239), encoded by WP_005344230.1.

carbon tetrachloride degradation II
- formate + NADP+ ⇌ CO2 + NADPH in the system. NADP-dependent formate dehydrogenase (EC 1.17.1.10), encoded by gltA or ygfK or KDJ91_RS13450.

brassicicene C biosynthesis
- isopentenyl diphosphate + (2E,6E)-farnesyl diphosphate → geranylgeranyl diphosphate + diphosphate in the system. geranylgeranyl pyrophosphate synthase;geranylgeranyl diohosphate synthase;geranylgeranyl diphosphate synthase;omega,E,E,E-geranyl-geranyl diphosphate synthase;farnesyltranstransferase;fusicoccadiene synthase (EC 2.5.1.29), encoded by KDJ91_RS07890.

fusicoccin A biosynthesis
- isopentenyl diphosphate + (2E,6E)-farnesyl diphosphate → geranylgeranyl diphosphate + diphosphate in the system. geranylgeranyl pyrophosphate synthase;geranylgeranyl diohosphate synthase;geranylgeranyl diphosphate synthase;omega,E,E,E-geranyl-geranyl diphosphate synthase;farnesyltranstransferase;fusicoccadiene synthase (EC 2.5.1.29), encoded by KDJ91_RS07890.

geranylgeranyl diphosphate biosynthesis
- isopentenyl diphosphate + (2E,6E)-farnesyl diphosphate → geranylgeranyl diphosphate + diphosphate in the system. geranylgeranyl pyrophosphate synthase;geranylgeranyl diohosphate synthase;geranylgeranyl diphosphate synthase;omega,E,E,E-geranyl-geranyl diphosphate synthase;farnesyltranstransferase;fusicoccadiene synthase (EC 2.5.1.29), encoded by KDJ91_RS07890.

methyl phomopsenoate biosynthesis
- isopentenyl diphosphate + (2E,6E)-farnesyl diphosphate → geranylgeranyl diphosphate + diphosphate in the system. geranylgeranyl pyrophosphate synthase;geranylgeranyl diohosphate synthase;geranylgeranyl diphosphate synthase;omega,E,E,E-geranyl-geranyl diphosphate synthase;farnesyltranstransferase;fusicoccadiene synthase (EC 2.5.1.29), encoded by KDJ91_RS07890.

ophiobolin F biosynthesis
- isopentenyl diphosphate + (2E,6E)-farnesyl diphosphate → geranylgeranyl diphosphate + diphosphate in the system. geranylgeranyl pyrophosphate synthase;geranylgeranyl diohosphate synthase;geranylgeranyl diphosphate synthase;omega,E,E,E-geranyl-geranyl diphosphate synthase;farnesyltranstransferase;fusicoccadiene synthase (EC 2.5.1.29), encoded by KDJ91_RS07890.